One subsystem of The Consensus Genome-Scale Metabolic Model of Yeast (hongzhonglu/digital_cell_course), a genome-scale metabolic model of Saccharomyces cerevisiae S288C: 4 reactions and 7 genes.

1. aldehyde dehydrogenase (2-phenylethanol, NAD), EC 1.1.1.-, 1.1.1.1, 1.1.1.284
   H+ + NADH + phenylacetaldehyde => 2-phenylethanol + NAD  (cytoplasm)
   Genes: ADH5 or SFA1 or ADH1
   Evidence: PMID 12702265
   KEGG R02611; MetaNetX MNXR95722

2. aldehyde dehydrogenase (2-phenylethanol, NAD), EC 1.1.1.1
   H+ + NADH + phenylacetaldehyde => 2-phenylethanol + NAD  (mitochondrion)
   Genes: ADH4 or ADH3
   Evidence: PMID 12499363
   KEGG R02611; MetaNetX MNXR95722

3. aldehyde dehydrogenase (phenylacetaldehyde, NAD), EC 1.2.1.3
   H2O + NAD + phenylacetaldehyde => 2 H+ + NADH + phenylacetic acid  (cytoplasm)
   Genes: ALD3 or ALD2
   Evidence: PMID 8801420
   KEGG R02536; MetaNetX MNXR95743

4. R06790
   H+ + phenylacetic acid => 4-hydroxyphenyl acetate  (cytoplasm)
   KEGG R06790; MetaNetX MNXR139469
   Note: metabolites observed in metabolomics data (PR #156) | MetaNetX ID curated (PR #220)

Subsystem: Phenylalanine metabolism